One subsystem of Leaf374 (apachecolab/GEM-Generation-Pipeline), a genome-scale metabolic model of an organism or community that the file does not name: 8 reactions and 11 genes.

1. Dephospho-CoA kinase, EC 2.7.1.24
   ATP + Dephospho-CoA → ADP + CoA + H+  (cytosol)
   Genes: WP_056862556.1
   Rhea 18245, 18246; KEGG R00130; MetaNetX MNXR190944

2. 3-methyl-2-oxobutanoate hydroxymethyltransferase, EC 2.1.2.11
   3-Methyl-2-oxobutanoate + H_2O + 5,10-Methylenetetrahydrofolate → 2-Dehydropantoate + 5,6,7,8-Tetrahydrofolate  (cytosol)
   Genes: WP_228942138.1
   Rhea 11824, 11825; KEGG R01226; MetaNetX MNXR188445

3. 2-dehydropantoate 2-reductase, EC 1.1.1.169
   2-Dehydropantoate + H+ + NADPH → NADP+ + (R)-Pantoate  (cytosol)
   Genes: WP_056862100.1 or WP_156697747.1 or WP_228941608.1
   Rhea 16233, 16234; KEGG R02472; MetaNetX MNXR97779

4. Pantothenate synthase, EC 6.3.2.1
   Beta-Alanine + ATP + (R)-Pantoate → AMP + H+ + (R)-Pantothenate + Diphosphate  (cytosol)
   Genes: WP_056864711.1 or WP_228941609.1
   Rhea 10912, 10913; KEGG R02473; MetaNetX MNXR102345

5. Pantothenate kinase, EC 2.7.1.33
   ATP + (R)-Pantothenate → D-4'-Phosphopantothenate + ADP + H+  (cytosol)
   Genes: WP_082500185.1 or WP_228941147.1 or WP_228941611.1
   Rhea 16373, 16374; KEGG R03018; MetaNetX MNXR103050

6. 4'-Phosphopantothenate:L-cysteine ligase, EC 6.3.2.5
   D-4'-Phosphopantothenate + ATP + L-Cysteine → N-((R)-4-Phosphopantothenoyl)-L-cysteine + AMP + H+ + Diphosphate  (cytosol)
   Genes: WP_228943318.1
   Rhea 25156, 25157; KEGG R04230; MetaNetX MNXR103120

7. Phosphopantothenoylcysteine decarboxylase, EC 4.1.1.36
   N-((R)-4-Phosphopantothenoyl)-L-cysteine + H+ → CO_2 + Pantetheine 4'-phosphate  (cytosol)
   Genes: WP_228943318.1
   Rhea 16793, 16794; KEGG R03269; MetaNetX MNXR103098

8. PNCDC, EC 4.1.1.30
   H+ + N-Pantothenoylcysteine → CO_2 + Pantetheine  (cytosol)
   Genes: WP_082500185.1
   Rhea 15077, 15078; KEGG R02972; MetaNetX MNXR103047

Genes: WP_056862556.1, WP_056862100.1, WP_156697747.1, WP_228941608.1, WP_228942138.1, WP_056864711.1, WP_228941609.1, WP_082500185.1, WP_228941147.1, WP_228941611.1, WP_228943318.1

Subsystem: CoA synthesis